Pathway: Sulfur cycle - Telluria mixta
KEGG pathway tmj01320
Organism: Telluria mixta (Prokaryotes > Bacteria > Betaproteobacteria > Telluria)
The steps and any description are KEGG's general ones. This genome's genes are matched to them by orthology.
Class: Pathway map

Assimilatory sulfate reduction, sulfate => H2S (module M00176, partly present)
1) Sulfate => Adenylyl sulfate. ATP + Sulfate <=> Diphosphate + Adenylyl sulfate (R00529, EC 2.7.7.4). Catalysed by sulfate adenylyltransferase subunit 1: P0M04_00065; sulfate adenylyltransferase subunit 2: cysD (P0M04_00060).
2) Adenylyl sulfate => 3'-Phosphoadenylyl sulfate. Reaction R00509. No gene is listed for this step.
3) 3'-Phosphoadenylyl sulfate => Sulfite. Thioredoxin + 3'-Phosphoadenylyl sulfate <=> Thioredoxin disulfide + Sulfite + Adenosine 3',5'-bisphosphate (R02021, EC 1.8.4.8). Catalysed by phosphoadenosine phosphosulfate reductase: P0M04_00055.
4) Sulfite => Hydrogen sulfide. Hydrogen sulfide + 3 NADP+ + 3 H2O <=> Sulfite + 3 NADPH + 3 H+ (R00858, EC 1.8.1.2). Catalysed by sulfite reductase (NADPH) flavoprotein alpha-component: P0M04_17365; sulfite reductase (NADPH) hemoprotein beta-component: P0M04_00045.
